KBase model GCF_001444445.1: Folate biosynthesis
Organism: Hoylesella enoeca
13 reactions and 9 genes.
The model file names no subsystems; reactions are grouped by the subsystem or pathway that their identifiers have in BiGG, VMH, KEGG or MetaCyc, so a group may be only a fragment of its pathway.

- L-Glutamine + Chorismate ⇌ L-Glutamate + ADC in the cytosol. chorismate:L-glutamine aminotransferase (EC 2.6.1.85), encoded by AS203_RS03750 or AS203_RS03750 or AS203_RS04300. KEGG R01716.
- ATP + L-Glutamate + Dihydropteroate → ADP + Phosphate + H+ + Dihydrofolate in the cytosol. 7,8-dihydropteroate:L-glutamate ligase (ADP-forming) (EC 6.3.2.12, 6.3.2.17), encoded by AS203_RS09195. KEGG R02237.
- ATP + L-Glutamate + Tetrahydrofolate → ADP + Phosphate + H+ + THF-L-glutamate in the cytosol. Tetrahydrofolate:L-glutamate gamma-ligase (ADP-forming) (EC 6.3.2.17), encoded by AS203_RS09195. KEGG R00942.
- ADC → Pyruvate + H+ + ABEE in the cytosol. 4-amino-4-deoxychorismate pyruvate-lyase (EC 4.1.3.38), encoded by AS203_RS04305. KEGG R05553.
- ABEE + 2-Amino-4-hydroxy-6-hydroxymethyl-7-8-dihydropteridinediphosphate → PPi + H+ + Dihydropteroate in the cytosol. 2-amino-4-hydroxy-6-hydroxymethyl-7,8-dihydropteridine-diphosphate:4-aminobenzoate 2-amino-4-hydroxydihydropteridine-6-methenyltransferase (EC 2.5.1.15), encoded by AS203_RS10070. KEGG R03067.
- ABEE + 6-hydroxymethyl dihydropterin ⇌ H2O + Dihydropteroate in the cytosol. 2-amino-4-hydroxy-6-hydroxymethyl-7,8-dihydropteridine:4-aminobenzoate 2-amino-4-hydroxydihydropteridine-6-methenyltransferase (EC 2.5.1.15), encoded by AS203_RS10070. KEGG R03066.
- H2O + GTP → Formamidopyrimidine nucleoside triphosphate in the cytosol. GTP 8,9-hydrolase (EC 3.5.4.16), encoded by AS203_RS01990. KEGG R00428.
- H2O + Formamidopyrimidine nucleoside triphosphate ⇌ Formate + H+ + 2,5-Diaminopyrimidine nucleoside triphosphate in the cytosol. formamidopyrimidine nucleoside triphosphate amidohydrolase (EC 3.5.4.16), encoded by AS203_RS01990. KEGG R05046.
- 2,5-Diaminopyrimidine nucleoside triphosphate ⇌ 2,5-Diamino-6-(5'-triphosphoryl-3',4'-trihydroxy-2'-oxopentyl)- amino-4-oxopyrimidine in the cytosol. 2,5-Diaminopyrimidine nucleoside triphosphate mutase (EC 3.5.4.16), encoded by AS203_RS01990. KEGG R05048.
- 2,5-Diamino-6-(5'-triphosphoryl-3',4'-trihydroxy-2'-oxopentyl)- amino-4-oxopyrimidine → H2O + 7,8-Dihydroneopterin 3'-triphosphate in the cytosol. 2-Amino-4-hydroxy-6-(erythro-1,2,3-trihydroxypropyl) dihydropteridine triphosphate hydrolase (EC 3.5.4.16), encoded by AS203_RS01990. KEGG R04639.
- 3 H2O + 7,8-Dihydroneopterin 3'-triphosphate → 3 Phosphate + 3 H+ + Dihydroneopterin in the cytosol. 2-Amino-4-hydroxy-6-(erythro-1,2,3-trihydroxypropyl) dihydropteridine triphosphate phosphohydrolase (alkaline optimum) (EC 3.1.3.1), encoded by AS203_RS03290. KEGG R04620.
- Dihydroneopterin ⇌ Glycolaldehyde + 6-hydroxymethyl dihydropterin in the cytosol. 2-amino-4-hydroxy-6-(D-erythro-1,2,3-trihydroxypropyl)-7,8-dihydropteridine glycolaldehyde-lyase (EC 4.1.2.25), encoded by AS203_RS06520. KEGG R03504.
- ATP + 6-hydroxymethyl dihydropterin ⇌ AMP + H+ + 2-Amino-4-hydroxy-6-hydroxymethyl-7-8-dihydropteridinediphosphate in the cytosol. ATP:2-amino-4-hydroxy-6-hydroxymethyl-7,8-dihydropteridine 6'-pyrophosphotransferase (EC 2.7.6.3), encoded by AS203_RS09290. KEGG R03503.

Genes: AS203_RS10070, AS203_RS06520, AS203_RS01990, AS203_RS09290, AS203_RS03290, AS203_RS04305, AS203_RS03750, AS203_RS04300, AS203_RS09195